# Sulfur Metabolism (Ethanesulfonate) (SMP0421651)

Organism: Pseudomonas putida GB-1
Category: Metabolite Pathway / Metabolic
Propagated by homology from SMP0000942

## Summary
The sulfur metabolism pathway starts in three possible ways. The first is the uptake of sulfate through an active transport reaction via a sulfate transport system containing an ATP-binding protein which hydrolyses ATP. Sulfate is converted by the sulfate adenylyltransferase enzymatic complex to adenosine phosphosulfate through the addition of adenine from a molecule of ATP, along with one phosphate group. Adenosine phosphosulfate is further converted to phoaphoadenosine phosphosulfate through an ATP hydrolysis and dehydrogenation reaction by the adenylyl-sulfate kinase. Phoaphoadenosine phosphosulfate is finally dehydrogenated and converted to sulfite by phosphoadenosine phosphosulfate reductase. This reaction requires magnesium, and adenosine 3',5'-diphosphate is the bi-product. A thioredoxin is also oxidized. Sulfite can also be produced from the dehydrogenation of cyanide along with the conversion of thiosulfate to thiocyanate by the thiosulfate sulfurtransferase enzymatic complex. Sulfite next undergoes a series of reactions that lead to the production of pyruvic acid, which is a precursor for pathways such as gluconeogenesis. The first reaction in this series is the conversion of sulfite to hydrogen sulfide through hygrogenation and the deoxygenation of sulfite to form a water molecule. The reaction is catalyzed by the sulfite reductase [NADPH] flavoprotein alpha and beta components. Siroheme, 4Fe-4S, flavin mononucleotide, and FAD function as cofactors or prosthetic groups. Hydrogen sulfide next undergoes dehydrogenation in a reversible reaction to form L-Cysteine and acetic acid, via the cysteine synthase complex and the coenzyme pyridoxal 5'-phosphate. L-Cysteine is dehydrogenated and converted to 2-aminoacrylic acid (a bronsted acid) and hydrogen sulfide(which may be reused) by a larger enzymatic complex composed of cysteine synthase A/B, protein malY, cystathionine-β-lyase, and tryptophanase, along with the coenzyme pyridoxal 5'-phosphate. 2-aminoacrylic acid isomerizes to 2-iminopropanoate, which along with a water molecule and a hydrogen ion is lastly converted to pyruvic acid and ammonium in a spontaneous fashion. The second possible initial starting point for sulfur metabolism is the import of taurine(an alternate sulfur source) into the cytoplasm via the taurine ABC transporter complex. Taurine, oxoglutaric acid, and oxygen are converted to sulfite by the alpha-ketoglutarate-dependent taurine dioxygenase. Carbon dioxide, succinic acid, and aminoacetaldehyde are bi-products of this reaction. Sulfite next enters pyruvic acid synthesis as already described. The third variant of sulfur metabolism starts with the import of an alkyl sulfate, in this case 1-butanesulfonate, into the cytoplasm via an aliphatic sulfonate ABC transporter complex which hydrolyses ATP. 1-butanesulfonate is dehydrogenated and along with oxygen is converted to sulfite and betaine aldehyde by the FMNH2-dependent alkanesulfonate monooxygenase enzyme. Water and flavin mononucleotide(which is used in a subsequent reaction as a prosthetic group) are also produced. Sulfite is next converted to pyruvic acid by the process already described.